AGORA2 Pseudomonas aeruginosa PAO579: Steroid metabolism
Organism: Pseudomonas aeruginosa PAO579
5 reactions and 15 genes.
Reactions are grouped by the subsystem they have in other AGORA2 strains.

- 5alpha-Cholestan-3-one + NADP+ <-> 4-Cholesten-3-one + H+ + NADPH in the cytoplasm. 5alpha-cholestan-3-one:NADP+ delta7-oxidoreductase, encoded by WP_003113313.1.
- 25(S)-trihydroxycoprostanoyl-CoA + NAD+ <-> 3a,7a-Dihydroxy-5b-24-oxocholestanoyl-CoA + H+ + NADH in the cytoplasm. 3alpha,7alpha,24-trihydroxy-5beta-cholestanoyl-CoA oxidoreductase (NAD), encoded by A161_RS40535 or WP_003100703.1 or A161_RS54090 or WP_003114059.1 or A161_RS42925 or A161_RS36630 or WP_003114595.1 or A161_RS55105 or WP_003113884.1 or A161_RS37180.
- H2O + cholesterol ester <-> R total 2 position + cholesterol + H+ in the cytoplasm. cholesterol ester acylhydrolase, encoded by WP_003114725.1.
- Ergosterol + NADP+ <-> Ergosta-5,7,22,24,(28)-tetraen-3beta-ol + H+ + NADPH in the cytoplasm. ergosterol:NADP+ D24(241)-oxidoreductase, encoded by WP_003148132.1.
- 3beta-hydroxyandrost-5-en-17-one 3-sulfate(1-) + H2O -> 3beta-hydroxyandrost-5-en-17-one + H+ + sulfate in the cytoplasm. Steryl-Sulfatase (EC 3.1.6.2), encoded by WP_003114636.1 or A161_RS28620. KEGG R03404; MetaNetX MNXR104605.

Genes: WP_003113313.1, A161_RS40535, WP_003100703.1, A161_RS54090, WP_003114059.1, A161_RS42925, A161_RS36630, WP_003114595.1, A161_RS55105, WP_003113884.1, A161_RS37180, WP_003114725.1, WP_003148132.1, WP_003114636.1, A161_RS28620